One subsystem of SRR9205925.asm1 (Gibbons-Lab/2021_microbiome_course_data), a genome-scale metabolic model of an organism or community that the file does not name: 12 reactions and 9 genes.
The model file names no subsystems; reactions are grouped by the subsystem or pathway that their identifiers have in BiGG, VMH, KEGG or MetaCyc, so a group may be only a fragment of its pathway.

- Cellobiose + H2O <-> 2 D-Glucose in the cytosol. Beta-glucosidase (EC 3.2.1.21, 3.2.1.74), encoded by k141_116_114 or k141_89_170. KEGG R00306, R06104; MetaNetX MNXR96241.
- H2O + Maltose 6'-phosphate <-> D-Glucose 6-phosphate + D-Glucose in the cytosol. Maltose 6  phosphate glucosidase (EC 3.2.1.122), no gene assigned. Rhea 20421, 20422; KEGG R00838, R06115; MetaNetX MNXR101336.
- ATP + Cellobiose + H2O -> ADP + D-Glucose 6-phosphate + D-Glucose + H+ in the cytosol. Beta-glucoside kinase, encoded by k141_108_56. MetaNetX MNXR96243.
- 4 ADPglucose -> 4 ADP + Glycogen 4 units linear glucan + 4 H+ in the cytosol. Glycogen synthase  ADPGlc   4 units, no gene assigned.
- Glycogen 4 units linear glucan -> Branching glycogen 4 units in the cytosol. 1 4 alpha glucan branching enzyme  glyg4n   bglyg4n, no gene assigned.
- Branching glycogen 4 units -> Glycogen 4 units linear glucan in the cytosol. Glycogen debranching enzyme  bglyg4n   glyg4n, encoded by k141_95_9.
- Branching glycogen 4 units + H2O -> Maltotetraose in the cytosol. Isoamylase, encoded by k141_95_9.
- ATP + Maltose <-> ADP + H+ + Alpha-maltose 1-phosphate in the cytosol. RXN-12960, encoded by k141_24_182.
- 2 Alpha-maltose 1-phosphate -> Glycogen 4 units linear glucan + 2 Phosphate in the cytosol. Maltosyltransferase  4 units specific, no gene assigned.
- H2O + Maltose -> 2 D-Glucose in the cytosol. Alpha glucosidase (EC 3.2.1.20), encoded by k141_116_130 or k141_83_193. KEGG R00028; MetaNetX MNXR101350.
- Maltose + Phosphate -> H2O + Maltose 6'-phosphate in the cytosol. MNXR86162, encoded by k141_135_118.
- Beta D Glucose 1 phosphate -> D-Glucose 6-phosphate in the cytosol. PGMT_2, encoded by k141_133_292.

Subsystem: Starch and sucrose metabolism